Reactions with no subsystem in Homo sapiens (part 89 of 112)
Subsystem of Male whole body metabolic reconstruction, Harvey. (Digital-Metabolic-Twin-Centre/gpuGEM), a genome-scale metabolic model of Homo sapiens. It holds 29188 reactions and 1280 genes.

- Testis_h2o [cytosol] + Testis_atp [cytosol] + 2 Testis_na1 [extracellular space] + Testis_gal [extracellular space] => Testis_h [cytosol] + Testis_adp [cytosol] + Testis_pi [cytosol] + 2 Testis_na1 [cytosol] + Testis_gal [cytosol]. Testis_GALSGLT1le, encoded by SLC5A1.
- Testis_atp + Testis_gal => Testis_h + Testis_adp + Testis_gal1p in the cytosol. Testis_GALK, encoded by GALK1 or GALK2 or GALK2.
- Testis_h2o [cytosol] + Testis_atp [cytosol] + 2 Testis_na1 [extracellular space] + Testis_glc_D [extracellular space] => Testis_h [cytosol] + Testis_adp [cytosol] + Testis_pi [cytosol] + 2 Testis_na1 [cytosol] + Testis_glc_D [cytosol]. Testis_GLCSGLT1le, encoded by SLC5A1.
- Testis_h2o + Testis_leuleu <=> 2 Testis_leu_L in the cytosol. Testis_LEULEULAPc, encoded by LAP3.
- Testis_h2o + Testis_progly <=> Testis_gly + Testis_pro_L in the cytosol. Testis_PROGLYPRO1c, encoded by PEPD.
- Testis_gly + Testis_urscholcoa => Testis_h + Testis_coa + Testis_HC02196 in the cytosol. Testis_HC02196c, encoded by BAAT.
- Testis_atp + Testis_gly + Testis_HC02191 => Testis_h + Testis_amp + Testis_ppi + Testis_HC02193 in the cytosol. Testis_RE2638C, encoded by BAAT.
- Testis_paps + Testis_HC02193 => Testis_h + Testis_pap + Testis_HC02197 in the cytosol. Testis_HC02197c, encoded by SULT2A1.
- Testis_ser_L + Testis_thf <=> Testis_h2o + Testis_gly + Testis_mlthf in the cytosol. Testis_GHMT2r, encoded by SHMT2 or SHMT1.
- Testis_h2o + Testis_pe_hs => Testis_h + Testis_Rtotal2 + Testis_pe14_hs in the cytosol. Testis_PEDH14_HSPLA2, encoded by PLA2G6 or PLA2G2A or PLA2G6 or PLA2G3 or PLA2G4A or PLA2G12A or PLA2G5 or PLA2G2F or PLA2G4B or PLA2G4E.
- Testis_h2o + Testis_pmtcoa => Testis_h + Testis_coa + Testis_hdca in the cytosol. Testis_HDCAc, no gene assigned.
- Testis_h2o + Testis_cgly => Testis_cys_L + Testis_gly in the cytosol. Testis_AMPTASECG, encoded by ANPEP.
- Testis_h2o + Testis_atp + Testis_gln_L + Testis_utp => 2 Testis_h + Testis_adp + Testis_pi + Testis_glu_L + Testis_ctp in the cytosol. Testis_CTPS2, encoded by CTPS1 or CTPS2.
- Testis_h2o + Testis_atp => Testis_h + Testis_adp + Testis_pi in the cytosol. Testis_DM_atp_c_, no gene assigned.
- Testis_2pg <=> Testis_h2o + Testis_pep in the cytosol. Testis_ENO, encoded by ENO1 or ENO3 or ENO3 or ENO2.
- Testis_h2o + Testis_atp + Testis_gln_L + Testis_xmp => 2 Testis_h + Testis_glu_L + Testis_amp + Testis_ppi + Testis_gmp in the cytosol. Testis_GMPS2, encoded by GMPS.
- Testis_h2o + Testis_gtp => Testis_h + Testis_for + Testis_ahdt in the cytosol. Testis_GTPCI, encoded by GCH1.
- Testis_ahdt => Testis_pppi + Testis_6pthp in the cytosol. Testis_PTHPS, encoded by PTS.
- Testis_atp + Testis_for + Testis_thf => Testis_10fthf + Testis_adp + Testis_pi in the cytosol. Testis_FTHFL, encoded by MTHFD1L or MTHFD1.
- Testis_h2o + 4 Testis_ppbng => 4 Testis_nh4 + Testis_hmbil in the cytosol. Testis_HMBS, encoded by HMBS.
- Testis_hmbil => Testis_h2o + Testis_uppg3 in the cytosol. Testis_UPP3S, encoded by UROS.
- Testis_h2o + Testis_pser_L => Testis_pi + Testis_ser_L in the cytosol. Testis_PSP_L, encoded by PSPHP1 or PSPH.
- Testis_h2o + Testis_dtmp => Testis_pi + Testis_thymd in the cytosol. Testis_NTD5, encoded by NT5M.
- Testis_h2o + Testis_adprib => 2 Testis_h + Testis_amp + Testis_r5p in the cytosol. Testis_ADPRDP, encoded by NUDT5.
- Testis_r5p <=> Testis_ru5p_D in the cytosol. Testis_RPI, encoded by RPIA.
- 2 Testis_ru5p_D <=> 2 Testis_xu5p_D in the cytosol. Testis_RPEc, encoded by RPE or RPE.
- Testis_xu5p_D + Testis_r5p <=> Testis_g3p + Testis_s7p in the cytosol. Testis_TKT1, encoded by TKT or TKTL2 or TKTL1.
- Testis_atp + Testis_s7p => Testis_h + Testis_adp + Testis_HC00361 in the cytosol. Testis_r0408, encoded by PFKL.
- Testis_h2o + Testis_gln_L + Testis_prpp => Testis_glu_L + Testis_ppi + Testis_pram in the cytosol. Testis_GLUPRT, encoded by PPAT.
- Testis_h2o + Testis_lgt_S => Testis_h + Testis_gthrd + Testis_lac_D in the cytosol. Testis_GLYOX, encoded by HAGH.
- Testis_mthgxl + Testis_gthrd => Testis_lgt_S in the cytosol. Testis_LGTHL, encoded by GLO1.
- Testis_gthrd + Testis_23dh1i56dio <=> Testis_4glu56dihdind in the cytosol. Testis_DACGST, encoded by GSTM2.
- Testis_h2o + Testis_malt => 2 Testis_glc_D in the cytosol. Testis_MALT, encoded by MGAM.
- Testis_h2o + Testis_nad => Testis_h + Testis_adprib + Testis_ncam in the cytosol. Testis_NADN, encoded by CD38.
- Testis_h2o + Testis_hxcoa => Testis_h + Testis_coa + Testis_caproic in the cytosol. Testis_CAPROICc, no gene assigned.
- Testis_h2o + Testis_sphmyln_hs => Testis_h + Testis_crm_hs + Testis_cholp in the cytosol. Testis_HMR_0795, encoded by SMPD3 or SMPD2 or SMPD4 or SMPD1 or ENPP7.
- Testis_pchol_hs + Testis_crm_hs => Testis_dag_hs + Testis_sphmyln18122_hs in the cytosol. Testis_SMS12, encoded by SGMS1 or SGMS2.
- Testis_h2o + Testis_HC02203 <=> Testis_prostge2 in the cytosol. Testis_HMR_1321, encoded by RPP14 or SCARF2.
- Testis_h2o + Testis_arg_L => Testis_nh4 + Testis_citr_L in the cytosol. Testis_HMR_3832, no gene assigned.
- Testis_h2o + Testis_nad => 2 Testis_h + Testis_amp + Testis_nmn in the cytosol. Testis_HMR_4263, encoded by NUDT12.
- Testis_h2o + Testis_o2 + Testis_tyr_L => Testis_h2o2 + Testis_nh4 + Testis_34hpp in the cytosol. Testis_HMR_6770, encoded by IL4I1.
- Testis_h2o + Testis_M00673 => Testis_nh4 + Testis_pac in the cytosol. Testis_HMR_7756, encoded by FAAH2.
- Testis_h2o + Testis_g3pc => Testis_h + Testis_cholp + Testis_glyc in the cytosol. Testis_HMR_9805, encoded by ENPP6.
- Testis_h2o + Testis_formcoa => Testis_h + Testis_coa + Testis_for in the cytosol. Testis_FCOAH, no gene assigned.
- Testis_h2o + Testis_nad + Testis_retinal => 2 Testis_h + Testis_nadh + Testis_retn in the cytosol. Testis_RADH, no gene assigned.
- Testis_retn <=> Testis_13_cis_retn in the cytosol. Testis_RAI3, encoded by GSTM1 or GSTM1.
- Testis_h2o + Testis_estrones => Testis_h + Testis_estrone + Testis_so4 in the cytosol. Testis_STS2, encoded by STS.
- Testis_paps + Testis_estrone => Testis_h + Testis_pap + Testis_estrones in the cytosol. Testis_ESTSULT, encoded by SULT1E1 or SULT1A1 or SULT1A1 or SULT1A1 or SULT1A1 or SULT1A1 or SULT1A3.
- Testis_h2o + Testis_nad + Testis_2mop => 2 Testis_h + Testis_nadh + Testis_HC00900 in the cytosol. Testis_r0642, encoded by ALDH3A2 or ALDH2 or ALDH1B1 or ALDH9A1 or ALDH7A1.
- Testis_h2o + Testis_dcholcoa => Testis_h + Testis_coa + Testis_C02528 in the cytosol. Testis_RE1835C, encoded by ACOT6 or ACOT1 or BAAT.
- Testis_paps + Testis_C02528 => Testis_h + Testis_pap + Testis_HC02220 in the cytosol. Testis_HC02220c, encoded by SULT2A1.
- Testis_h2o + Testis_pe_hs => Testis_h + Testis_Rtotal2 + Testis_pe203_hs in the cytosol. Testis_PE203_HSPLA2, encoded by PLA2G6 or PLA2G2A or PLA2G6 or PLA2G3 or PLA2G4A or PLA2G12A or PLA2G5 or PLA2G2F or PLA2G4B or PLA2G4E.
- Testis_CE0955 <=> Testis_h2o + Testis_prostgi2 in the cytosol. Testis_HMR_1318, no gene assigned.
- Testis_nad + Testis_pro_L => 2 Testis_h + Testis_nadh + Testis_1pyr5c in the cytosol. Testis_PRO1x, encoded by PRODH2.
- Testis_atp + Testis_nad => Testis_h + Testis_adp + Testis_nadp in the cytosol. Testis_NADK, encoded by NADK.
- Testis_o2 + Testis_thbpt + Testis_trp_L => Testis_5htrp + Testis_thbpt4acam in the cytosol. Testis_TRPHYDRO2, encoded by TPH1 or TPH2.
- Testis_thbpt4acam => Testis_h2o + Testis_dhbpt in the cytosol. Testis_THBPT4ACAMDASE, encoded by PCBD1 or PCBD1.
- Testis_o2 + Testis_thbpt + Testis_tyr_L => Testis_34dhphe + Testis_thbpt4acam in the cytosol. Testis_TYR3MO2, encoded by TH or TH or TH.
- Testis_o2 + Testis_thbpt + Testis_trp_L => Testis_h2o + Testis_5htrp + Testis_dhbpt in the cytosol. Testis_r0403, encoded by TPH1 or TPH2.
- Testis_paps + Testis_prgnlone => Testis_h + Testis_pap + Testis_prgnlones in the cytosol. Testis_PRGNLONESULT, encoded by SULT2A1 or SULT2B1 or SULT1A3.
- Testis_ura + Testis_prpp => Testis_ppi + Testis_ump in the cytosol. Testis_HMR_4343, encoded by UPRT.
- Testis_amet + Testis_nrpphr => Testis_h + Testis_ahcys + Testis_normete_L in the cytosol. Testis_SALMCOM, encoded by COMT or COMTD1 or COMT.
- Testis_amet + Testis_pe_hs => 2 Testis_h + Testis_ahcys + Testis_M02686 in the cytosol. Testis_HMR_0653, encoded by PEMT.
- Testis_amet + Testis_M02686 => Testis_h + Testis_ahcys + Testis_M02758 in the cytosol. Testis_HMR_0654, encoded by PEMT.
- Testis_amet + Testis_M02758 => Testis_ahcys + Testis_pchol_hs in the cytosol. Testis_HMR_0657, encoded by PEMT.
- Testis_amet + Testis_thf => Testis_ahcys + Testis_5mthf in the cytosol. Testis_HMR_3915, encoded by HNMT.
- Testis_retinal <=> Testis_retinal_11_cis in the cytosol. Testis_RAI1, no gene assigned.
- Testis_glyc2p <=> Testis_glyc3p in the cytosol. Testis_GLYC2P3Pc, no gene assigned.
- Testis_g6p => Testis_mi3p_D in the cytosol. Testis_HMR_6572, encoded by ISYNA1.
- Testis_Rtotalcoa + Testis_mag_hs => Testis_coa + Testis_dag_hs in the cytosol. Testis_MOGAT, encoded by MOGAT1 or MOGAT2.
- Testis_o2 + Testis_hgentis => Testis_h + Testis_4mlacac in the cytosol. Testis_HGNTOR, encoded by HGD.
- Testis_4mlacac => Testis_4fumacac in the cytosol. Testis_MACACI, encoded by GSTZ1 or GSTZ1 or GSTZ1.
- Testis_o2 + Testis_trp_L => Testis_Lfmkynr in the cytosol. Testis_TRPO2, encoded by TDO2 or IDO2 or IDO1.
- 1.5 Testis_o2 + Testis_pppg9 => 3 Testis_h2o + Testis_ppp9 in the cytosol. Testis_PPPGOc, no gene assigned.
- Testis_fe2 + Testis_ppp9 => 2 Testis_h + Testis_pheme in the cytosol. Testis_FCLTc, no gene assigned.
- Testis_o2 + Testis_phe_L => Testis_h2o + Testis_co2 + Testis_M00673 in the cytosol. Testis_HMR_7628, encoded by PRDX6 or EPX or PXDN or PXDNL or LPO.
- Testis_o2 + 2 Testis_tyr_L => 2 Testis_34dhphe in the cytosol. Testis_TYRDOPO, encoded by TYR.
- Testis_o2 + Testis_pydxn => Testis_h2o2 + Testis_pydx in the cytosol. Testis_r0389, encoded by PNPO.
- Testis_lipid_membrane => 0.023315 Testis_pail_hs + 0.154463 Testis_pchol_hs + 0.055374 Testis_pe_hs + 0.020401 Testis_chsterol + 0.002914 Testis_pglyc_hs + 0.011658 Testis_clpn_hs + 0.005829 Testis_ps_hs + 0.017486 Testis_sphmyln_hs in the cytosol. Testis_LIPID_DEGRx, no gene assigned.
- Testis_Rtotalcoa + Testis_chsterol => Testis_coa + Testis_xolest2_hs in the cytosol. Testis_CHOLESACATc, encoded by SOAT2 or SOAT1.
- Testis_chsterol + Testis_R2coa_hs => Testis_coa + Testis_xolest_hs in the cytosol. Testis_SOAT12, encoded by SOAT1.
- Testis_atp + Testis_ribflv => Testis_h + Testis_adp + Testis_fmn in the cytosol. Testis_RBFK, encoded by RFK.
- Testis_accoa + Testis_ptrc => Testis_h + Testis_coa + Testis_aprut in the cytosol. Testis_PTRCAT1, encoded by SAT1 or SAT2.
- Testis_atp + Testis_hco3 + Testis_accoa => Testis_h + Testis_adp + Testis_pi + Testis_malcoa in the cytosol. Testis_ACCOAC, encoded by ACACB.
- Testis_atp + Testis_sphgn => Testis_h + Testis_adp + Testis_sph1p in the cytosol. Testis_SLCBK1, encoded by SPHK2 or SPHK1.
- Testis_atp + Testis_dtmp => Testis_adp + Testis_dtdp in the cytosol. Testis_DTMPK, encoded by DTYMK.
- Testis_udpgal + Testis_acglcgalgluside_hs => Testis_h + Testis_udp + Testis_galacglcgalgluside_hs in the cytosol. Testis_HMR_0860, encoded by B3GALT2 or B3GALT1 or B3GALT5.
- Testis_acgam <=> Testis_acmana in the cytosol. Testis_ACGAM2E, encoded by RENBP.
- Testis_atp => Testis_ppi + Testis_camp in the cytosol. Testis_ADNCYC, encoded by ADCY6 or ADCY10 or ADCY3 or ADCY6 or ADCY8 or ADCY2 or ADCY7 or ADCY1 or ADCY4 or ADCY9 or ADCY5.
- Testis_atp + Testis_pail34p_hs => Testis_h + Testis_adp + Testis_pail345p_hs in the cytosol. Testis_PI34P5K, encoded by PIP5K1A or PIP5K1C or PIP5K1B.
- Testis_atp + Testis_pail3p_hs => Testis_h + Testis_adp + Testis_pail34p_hs in the cytosol. Testis_PI3P4K, encoded by PI4K2A or PI4KA or PIP5K1A or PIP5K1C or PIP5K1B or PI4KB.
- Testis_atp + Testis_sphings => Testis_h + Testis_adp + Testis_sphs1p in the cytosol. Testis_SPHK21c, encoded by SPHK2 or SPHK1.
- Testis_sphs1p => Testis_ethamp + Testis_HC02228 in the cytosol. Testis_r0786, encoded by SGPL1.
- Testis_atp + Testis_xylu_D => Testis_h + Testis_adp + Testis_xu5p_D in the cytosol. Testis_XYLK, encoded by XYLB.
- Testis_atp + Testis_dcyt => Testis_h + Testis_adp + Testis_dcmp in the cytosol. Testis_r0377, encoded by DCK.
- Testis_atp + Testis_5dpmev => Testis_adp + Testis_pi + Testis_co2 + Testis_ipdp in the cytosol. Testis_DPMVDc, encoded by MVD.
- Testis_atp + Testis_mev_R => Testis_h + Testis_adp + Testis_5pmev in the cytosol. Testis_MEVK1c, encoded by MVK.
- Testis_atp + Testis_5pmev => Testis_adp + Testis_5dpmev in the cytosol. Testis_PMEVKc, encoded by PMVK.
- Testis_man + Testis_datp => Testis_h + Testis_man6p + Testis_dadp in the cytosol. Testis_r0361, encoded by HK1 or HK2 or HK3.
- Testis_man1p <=> Testis_man6p in the cytosol. Testis_PMANM, encoded by PMM1 or PGM2 or PMM2.
- Testis_dhap => Testis_pi + Testis_mthgxl in the cytosol. Testis_MGSA, no gene assigned.
- Testis_atp + Testis_adn => Testis_h + Testis_adp + Testis_amp in the cytosol. Testis_ADNK1, no gene assigned.
- Testis_uacgam <=> Testis_udpacgal in the cytosol. Testis_UAG4E, encoded by GALE or GALE.
- Testis_galgluside_hs + Testis_uacgam => Testis_h + Testis_udp + Testis_acglcgalgluside_hs in the cytosol. Testis_HMR_0859, encoded by B3GNT5.
- Testis_h2o + Testis_cspg_a => Testis_Ser_Gly_Ala_X_Gly + Testis_cs_a in the compartment l. Testis_CSAPASEly, no gene assigned.
- Testis_h2o + Testis_cspg_b => Testis_Ser_Gly_Ala_X_Gly + Testis_cs_b in the compartment l. Testis_CSBPASEly, no gene assigned.
- 2 Testis_h2o + Testis_cs_b => Testis_h + Testis_acgal + Testis_so4 + Testis_cs_b_deg2 in the compartment l. Testis_NACHEXA2ly, encoded by HEXA or (HEXA and HEXB).
- Testis_h2o + Testis_cspg_e => Testis_Ser_Gly_Ala_X_Gly + Testis_cs_e in the compartment l. Testis_CSEPASEly, no gene assigned.
- Testis_accoa + Testis_crn <=> Testis_coa + Testis_acrn in the endoplasmic reticulum. Testis_CSNATer, encoded by CRAT.
- Testis_atp + Testis_dcyt <=> Testis_h + Testis_adp + Testis_dcmp in the mitochondrion. Testis_DCK1m, no gene assigned.
- Testis_atp + Testis_amp <=> 2 Testis_adp in the mitochondrion. Testis_ADK1m, encoded by AK4 or AK4 or AK2 or AK2 or AK2 or AK4.
- Testis_amp + Testis_gtp <=> Testis_adp + Testis_gdp in the mitochondrion. Testis_ADK3m, encoded by AK3.
- Testis_atp + Testis_cmp <=> Testis_adp + Testis_cdp in the mitochondrion. Testis_CYTK1m, encoded by CMPK2.
- Testis_atp + Testis_cdp <=> Testis_adp + Testis_ctp in the mitochondrion. Testis_NDPK3m, encoded by NME4 or NME6.
- Testis_coa + Testis_atp + Testis_succ <=> Testis_adp + Testis_pi + Testis_succoa in the mitochondrion. Testis_SUCOASm, encoded by SUCLG1 and SUCLA2.
- Testis_coa + Testis_gtp + Testis_succ <=> Testis_pi + Testis_gdp + Testis_succoa in the mitochondrion. Testis_SUCOAS1m, encoded by SUCLG1 and SUCLG2.
- Testis_h2o + Testis_pail45p_hs <=> Testis_pi + Testis_CE5101 in the mitochondrion. Testis_RE1447M, encoded by OXSM.
- Testis_atp + Testis_CE5101 => Testis_h + Testis_adp + Testis_pail45p_hs in the mitochondrion. Testis_RE2972M, encoded by PI4KA or PI4KB.
- Testis_o2 + Testis_h + Testis_nadph + Testis_25hvitd3 => Testis_h2o + Testis_nadp + Testis_2425dhvitd3 in the mitochondrion. Testis_24_25VITD3Hm, encoded by CYP24A1.
- Testis_h2o + Testis_b2coa <=> Testis_3hbcoa_R in the mitochondrion. Testis_3HBCDm, encoded by ECHDC2.
- Testis_h2o + Testis_nad + Testis_coa + Testis_coucoa => Testis_h + Testis_nadh + Testis_4hbzcoa + Testis_accoa in the mitochondrion. Testis_4HBZCOAFm, no gene assigned.
- Testis_h2o + Testis_4hbzcoa => Testis_h + Testis_coa + Testis_4hbz in the mitochondrion. Testis_4HBZFm, no gene assigned.
- Testis_4hbz + Testis_decdp => Testis_3dphb + Testis_ppi in the mitochondrion. Testis_HBZOPT10m, encoded by COQ2.
- Testis_o2 + Testis_h + Testis_nadph + Testis_3dphb => Testis_h2o + Testis_nadp + Testis_3dpdhb in the mitochondrion. Testis_3DPHBH2, no gene assigned.
- Testis_3dpdhb + Testis_amet => Testis_h + Testis_ahcys + Testis_3dpdhb_me in the mitochondrion. Testis_DHDPBMTm, encoded by COQ3.
- Testis_h + Testis_3dpdhb_me => Testis_co2 + Testis_2dp6mep in the mitochondrion. Testis_DPHMBDCm, no gene assigned.
- Testis_o2 + Testis_2dp6mep => Testis_h2o + Testis_2dp6mobq in the mitochondrion. Testis_COQ6m, encoded by COQ6 or COQ6.
- Testis_amet + Testis_2dp6mobq => Testis_h + Testis_ahcys + Testis_2dp6mobq_me in the mitochondrion. Testis_COQ5m, no gene assigned.
- Testis_o2 + Testis_h + Testis_nadph + Testis_2dp6mobq_me => Testis_h2o + Testis_nadp + Testis_2dpmhobq in the mitochondrion. Testis_COQ7m, encoded by COQ7.
- Testis_amet + Testis_2dpmhobq => Testis_h + Testis_ahcys + Testis_q10 in the mitochondrion. Testis_COQ3m, encoded by COQ3.
- Testis_h + Testis_acac => Testis_co2 + Testis_acetone in the mitochondrion. Testis_ADCim, no gene assigned.
- Testis_h + Testis_gly + Testis_lpam <=> Testis_co2 + Testis_alpam in the mitochondrion. Testis_GCC2am, encoded by AMT and DLD and GLDC and GCSH.
- Testis_thf + Testis_alpam => Testis_nh4 + Testis_mlthf + Testis_dhlam in the mitochondrion. Testis_GCC2bim, encoded by AMT and DLD and GLDC and GCSH.
- Testis_nad + Testis_dhlam <=> Testis_h + Testis_nadh + Testis_lpam in the mitochondrion. Testis_GCC2cm, encoded by AMT and DLD and GLDC and GCSH.
- Testis_h + Testis_gly + Testis_succoa => Testis_coa + Testis_co2 + Testis_5aop in the mitochondrion. Testis_ALASm, encoded by ALAS2 or GCAT or ALAS1 or ALAS1.
- Testis_h2o + Testis_co2 => Testis_h + Testis_hco3 in the mitochondrion. Testis_H2CO3Dm, encoded by CA5A or CA5B.
- Testis_h + Testis_arg_L => Testis_co2 + Testis_agm in the mitochondrion. Testis_ARGDCm, encoded by AZIN2.
- Testis_h2o + Testis_agm => Testis_ptrc + Testis_urea in the mitochondrion. Testis_AGMTm, encoded by AGMAT.
- Testis_nadp + Testis_icit <=> Testis_nadph + Testis_akg + Testis_co2 in the mitochondrion. Testis_ICDHyrm, encoded by IDH2.
- Testis_2mop + Testis_glu_L <=> Testis_akg + Testis_3aib in the mitochondrion. Testis_3AIBTm, encoded by ABAT or ABAT.
- Testis_akg + Testis_4abut <=> Testis_glu_L + Testis_sucsal in the mitochondrion. Testis_ABTArm, encoded by ABAT or ABAT.
- Testis_glu_L + Testis_5thf + Testis_atp => Testis_h + Testis_6thf + Testis_adp + Testis_pi in the mitochondrion. Testis_FPGS2m, encoded by FPGS.
- Testis_glu_L + Testis_6thf + Testis_atp => Testis_h + Testis_7thf + Testis_adp + Testis_pi in the mitochondrion. Testis_FPGS3m, encoded by FPGS.
- Testis_nad + Testis_bhb <=> Testis_h + Testis_nadh + Testis_acac in the mitochondrion. Testis_BDHm, encoded by BDH1 or BDH1 or BDH1.
- Testis_acac + Testis_succoa => Testis_aacoa + Testis_succ in the mitochondrion. Testis_OCOAT1m, encoded by OXCT1 or OXCT2.
- Testis_h2o + Testis_accoa + Testis_aacoa => Testis_h + Testis_coa + Testis_hmgcoa in the mitochondrion. Testis_HMGCOASim, encoded by HMGCS2.
- Testis_nad + Testis_2oxoadp + Testis_coa => Testis_nadh + Testis_co2 + Testis_glutcoa in the mitochondrion. Testis_2OXOADOXm, encoded by (OGDH and DLD and PDHX and DLST) or (OGDH and DLD and PDHX and DLST).
- Testis_nadh + Testis_co2 + Testis_nh4 + Testis_mlthf => Testis_nad + Testis_gly + Testis_thf in the mitochondrion. Testis_r0295, encoded by AMT.
- Testis_thf + Testis_ser_L <=> Testis_h2o + Testis_gly + Testis_mlthf in the mitochondrion. Testis_GHMT2rm, encoded by SHMT2 or SHMT1.
- Testis_h2o + Testis_nad + Testis_L2aadp6sa => 2 Testis_h + Testis_L2aadp + Testis_nadh in the mitochondrion. Testis_AASAD3m, no gene assigned.
- Testis_L2aadp + Testis_akg <=> Testis_2oxoadp + Testis_glu_L in the mitochondrion. Testis_r0450, encoded by AADAT.
- 4 Testis_glu_L + Testis_atp + Testis_thf => 3 Testis_h2o + Testis_h + Testis_5thf + Testis_adp + Testis_pi in the mitochondrion. Testis_FPGSm, encoded by FPGS.
- Testis_h2o + Testis_arg_L => Testis_urea + Testis_orn in the mitochondrion. Testis_ARGNm, encoded by ARG2.
- Testis_akg + Testis_orn <=> Testis_glu_L + Testis_glu5sa in the mitochondrion. Testis_ORNTArm, encoded by OAT.
- Testis_glu5sa <=> Testis_h2o + Testis_h + Testis_1pyr5c in the mitochondrion. Testis_G5SADrm, no gene assigned.
- 2 Testis_h + Testis_nadh + Testis_1pyr5c => Testis_nad + Testis_pro_L in the mitochondrion. Testis_P5CRxm, encoded by PYCR1 or PYCR1.
- Testis_akg + Testis_nad + Testis_coa => Testis_nadh + Testis_co2 + Testis_succoa in the mitochondrion. Testis_AKGDm, encoded by (OGDH and DLD and PDHX and DLST) or (OGDH and DLD and PDHX and DLST).
- Testis_h2o + Testis_nad + Testis_glu_L <=> Testis_h + Testis_akg + Testis_nadh + Testis_nh4 in the mitochondrion. Testis_GLUDxm, encoded by GLUD2 or GLUD1.
- Testis_akg + Testis_leu_L <=> Testis_glu_L + Testis_4mop in the mitochondrion. Testis_LEUTAm, encoded by BCAT2.
- Testis_nad + Testis_coa + Testis_4mop => Testis_nadh + Testis_co2 + Testis_ivcoa in the mitochondrion. Testis_OIVD1m, encoded by (DBT) and (BCKDHB and BCKDHA) and (DLD) or (DBT) and (DLD) and (BCKDHB and BCKDHA).
- Testis_fad + Testis_ivcoa => Testis_fadh2 + Testis_3mb2coa in the mitochondrion. Testis_ACOAD8m, encoded by IVD.
- Testis_atp + Testis_hco3 + Testis_3mb2coa => Testis_h + Testis_adp + Testis_pi + Testis_3mgcoa in the mitochondrion. Testis_MCCCrm, encoded by MCCC1 and MCCC2.
- Testis_h2o + Testis_3mgcoa <=> Testis_hmgcoa in the mitochondrion. Testis_MGCHrm, encoded by AUH.
- Testis_hmgcoa => Testis_accoa + Testis_acac in the mitochondrion. Testis_HMGLm, encoded by HMGCL or HMGCLL1.
- Testis_accoa + Testis_atp + Testis_hco3 => Testis_h + Testis_adp + Testis_pi + Testis_malcoa in the mitochondrion. Testis_ACCOACm, encoded by ACACB.
- Testis_h + Testis_pa_hs + Testis_ctp => Testis_ppi + Testis_cdpdag_hs in the mitochondrion. Testis_CDSm, encoded by CDS1 or CDS2.
- Testis_cdpdag_hs + Testis_glyc3p => Testis_h + Testis_cmp + Testis_pgp_hs in the mitochondrion. Testis_HMR_0582, encoded by PGS1.
- Testis_nad + Testis_3hmp <=> Testis_h + Testis_nadh + Testis_2mop in the mitochondrion. Testis_HIBDm, encoded by HIBADH.
- Testis_pyr + Testis_3aib_D <=> Testis_2mop + Testis_ala_L in the mitochondrion. Testis_D3AIBTm, encoded by AGXT2.
- Testis_nad + Testis_coa + Testis_2mop => Testis_h + Testis_nadh + Testis_mmcoa_R in the mitochondrion. Testis_MMTSADm, no gene assigned.
- Testis_h + Testis_hpyr => Testis_co2 + Testis_gcald in the mitochondrion. Testis_HPYRDCm, no gene assigned.
- Testis_h2o + Testis_nad + Testis_gcald => 2 Testis_h + Testis_nadh + Testis_glyclt in the mitochondrion. Testis_GCALDDm, encoded by ALDH6A1 or ALDH5A1 or ALDH4A1 or ALDH18A1 or ALDH2 or ALDH5A1 or ALDH1B1 or ALDH4A1.
- Testis_nad + Testis_lac_L <=> Testis_h + Testis_nadh + Testis_pyr in the mitochondrion. Testis_LDH_Lm, encoded by LDHA or LDHB or LDHD.
- Testis_h + Testis_malcoa => Testis_co2 + Testis_accoa in the mitochondrion. Testis_MCDm, encoded by MLYCD.
- Testis_asp_L + Testis_accoa => Testis_h + Testis_coa + Testis_Nacasp in the mitochondrion. Testis_ASPNATm, no gene assigned.
- Testis_coa + Testis_arachdcrn <=> Testis_crn + Testis_arachdcoa in the mitochondrion. Testis_C204CPT2, encoded by CPT2.
- Testis_o2 + Testis_arachdcoa => Testis_h2o2 + Testis_CE4795 in the mitochondrion. Testis_RE2985M, encoded by ACOX1.
- Testis_h + Testis_nadph + Testis_CE4795 => Testis_nadp + Testis_CE5116 in the mitochondrion. Testis_HMR_3446, encoded by DECR1 or DECR2.
- Testis_CE5116 => Testis_CE5114 in the mitochondrion. Testis_HMR_3447, encoded by ECH1 or ECI1 or ECI2.
- Testis_h2o + Testis_CE5114 => Testis_CE4791 in the mitochondrion. Testis_HMR_3449, encoded by HADHA or ECHS1.
- Testis_nad + Testis_CE4791 => Testis_h + Testis_nadh + Testis_CE4793 in the mitochondrion. Testis_HMR_3450, encoded by HSD17B10 or HADHA or HADH.
- Testis_coa + Testis_CE4793 => Testis_accoa + Testis_lnlncgcoa in the mitochondrion. Testis_HMR_3451, encoded by HADHA or HADHB or ACAA2.
- Testis_h2o + Testis_accoa + Testis_oaa => Testis_h + Testis_coa + Testis_cit in the mitochondrion. Testis_CSm, encoded by CS or CS.
- Testis_cit <=> Testis_icit in the mitochondrion. Testis_ACONTm, encoded by ACO2 or ACO1.
- Testis_nad + Testis_icit => Testis_akg + Testis_nadh + Testis_co2 in the mitochondrion. Testis_ICDHxm, encoded by (IDH3G and IDH3B and IDH3A) or (IDH3B and IDH3G and IDH3A) or (IDH3B and IDH3G and IDH3A) or (IDH3B and IDH3G and IDH3A) or (IDH3G and IDH3A and IDH3B) or (IDH3G and IDH3A and IDH3B).
- Testis_akg + Testis_phe_L <=> Testis_glu_L + Testis_phpyr in the mitochondrion. Testis_PHETA1m, encoded by TAT or GOT2.
- Testis_akg + Testis_3aib_D <=> Testis_2mop + Testis_glu_L in the mitochondrion. Testis_r0483, encoded by ABAT.
- Testis_h2o + Testis_nad + Testis_2mop <=> 2 Testis_h + Testis_nadh + Testis_HC00900 in the mitochondrion. Testis_r0643, encoded by ALDH3A2 or ALDH2 or ALDH1B1 or ALDH9A1 or ALDH7A1.
- Testis_h2o + Testis_mmcoa_S <=> Testis_h + Testis_coa + Testis_HC00900 in the mitochondrion. Testis_r0571, no gene assigned.
- Testis_coa + Testis_atp + Testis_T4hcinnm => Testis_coucoa + Testis_amp + Testis_ppi in the mitochondrion. Testis_COUCOAFm, no gene assigned.
- Testis_h2o + Testis_amp => Testis_pi + Testis_adn in the mitochondrion. Testis_r0047, encoded by NT5C2 or NT5C1A or NT5C3A or NT5C or NT5E or NT5C1B or NT5M or NT5C1B-RDH14.
- Testis_atp + Testis_adn => Testis_h + Testis_adp + Testis_amp in the mitochondrion. Testis_ADNK1m, no gene assigned.
- Testis_nad + Testis_mal_L <=> Testis_h + Testis_nadh + Testis_oaa in the mitochondrion. Testis_MDHm, encoded by MDH2 or MDH1.
- Testis_h2o + Testis_methf <=> Testis_10fthf + Testis_h in the mitochondrion. Testis_MTHFCm, encoded by MTHFD1L or MTHFD2.
- 2 Testis_o2 + Testis_h + Testis_nadph + Testis_chsterol => 2 Testis_h2o + Testis_nadp + Testis_4mptnl + Testis_prgnlone in the mitochondrion. Testis_P45011A1m, encoded by CYP11A1.
- Testis_h2o + Testis_asn_L => Testis_asp_L + Testis_nh4 in the mitochondrion. Testis_ASNNm, encoded by ASRGL1.
- Testis_akg + Testis_asp_L <=> Testis_glu_L + Testis_oaa in the mitochondrion. Testis_ASPTAm, encoded by GOT2.
- Testis_h2o + Testis_nad + Testis_saccrp_L <=> Testis_h + Testis_nadh + Testis_glu_L + Testis_L2aadp6sa in the mitochondrion. Testis_r0525, encoded by AASS.
- Testis_h2o + Testis_nad + Testis_glu5sa <=> 2 Testis_h + Testis_nadh + Testis_glu_L in the mitochondrion. Testis_r0074, encoded by ALDH4A1.
- Testis_akg + Testis_ala_L <=> Testis_glu_L + Testis_pyr in the mitochondrion. Testis_r0081, encoded by GPT2 or GPT.
- Testis_akg + Testis_val_L <=> Testis_glu_L + Testis_3mob in the mitochondrion. Testis_VALTAm, encoded by BCAT2.
- Testis_nad + Testis_coa + Testis_3mob => Testis_nadh + Testis_co2 + Testis_ibcoa in the mitochondrion. Testis_OIVD2m, encoded by (DBT) and (BCKDHB and BCKDHA) and (DLD) or (DBT) and (DLD) and (BCKDHB and BCKDHA).
- Testis_fad + Testis_ibcoa => Testis_fadh2 + Testis_2mp2coa in the mitochondrion. Testis_ACOAD9m, encoded by ACADM or ACAD8.
- Testis_h2o + Testis_2mp2coa => Testis_HC01223 in the mitochondrion. Testis_r0669, encoded by HADHA and EHHADH and ECHS1.
- Testis_h2o + Testis_HC01223 => Testis_h + Testis_coa + Testis_3hmp in the mitochondrion. Testis_r0779, encoded by HIBCH.
- 4 Testis_h2o + 4 Testis_nad + 4 Testis_coa + 3 Testis_fad + Testis_hdcoa => 4 Testis_h + 4 Testis_nadh + 4 Testis_accoa + 3 Testis_fadh2 + Testis_occoa in the mitochondrion. Testis_FAOXC16180m, encoded by ACADS or ACADM.
- Testis_accoa + Testis_hom_L => Testis_h + Testis_coa + Testis_achom_L in the mitochondrion. Testis_ACHOMm, no gene assigned.
- 5 Testis_h2o + 2 Testis_o2 + 5 Testis_nad + 5 Testis_coa + Testis_lnlncgcoa => 5 Testis_h + 5 Testis_nadh + 5 Testis_accoa + 2 Testis_h2o2 + Testis_occoa in the mitochondrion. Testis_FAOXC183806m, encoded by ACADM or ACADS.
- Testis_coa + Testis_acrn <=> Testis_accoa + Testis_crn in the mitochondrion. Testis_CSNATm, encoded by CRAT.
- Testis_h2o + Testis_accoa => Testis_h + Testis_coa + Testis_ac in the mitochondrion. Testis_r0062, encoded by ACOT12.
- Testis_coa + Testis_atp + Testis_ac => Testis_accoa + Testis_amp + Testis_ppi in the mitochondrion. Testis_ACSm, encoded by ACSS1.
- Testis_h2o + Testis_ppi => Testis_h + 2 Testis_pi in the mitochondrion. Testis_PPAm, encoded by PPA2 or PPA2 or PPA2 or PPA2.
- Testis_o2 + Testis_h + Testis_nadph + Testis_chsterol => Testis_h2o + Testis_nadp + Testis_xol27oh in the mitochondrion. Testis_P45027A1m, encoded by CYP27A1.
- Testis_h2o + Testis_dutp => Testis_h + Testis_ppi + Testis_dump in the mitochondrion. Testis_DUTPDPm, encoded by DUT or ITPA.
- Testis_h2o + Testis_dump => Testis_pi + Testis_duri in the mitochondrion. Testis_NTD1m, encoded by NT5M.
- Testis_atp + Testis_duri => Testis_h + Testis_adp + Testis_dump in the mitochondrion. Testis_DURIK1m, encoded by TK2.
- Testis_h + Testis_ps_hs => Testis_co2 + Testis_pe_hs in the mitochondrion. Testis_PSDm_hs, encoded by PISD.
- Testis_h + Testis_nadph + Testis_akg + Testis_lys_L => Testis_h2o + Testis_nadp + Testis_saccrp_L in the mitochondrion. Testis_SACCD3m, encoded by AASS.
- 3 Testis_h2o + 3 Testis_nad + 3 Testis_coa + 3 Testis_fad + Testis_occoa => 3 Testis_h + 3 Testis_nadh + 4 Testis_accoa + 3 Testis_fadh2 in the mitochondrion. Testis_FAOXC80, encoded by ACADS or ACADM.
- Testis_fad + Testis_succ <=> Testis_fadh2 + Testis_fum in the mitochondrion. Testis_SUCD1m, encoded by SDHA and SDHD and SDHC and SDHB.
- Testis_fadh2 + Testis_q10 => Testis_fad + Testis_q10h2 in the mitochondrion. Testis_FADH2ETC, encoded by (ETFDH and ETFB and ETFA) or (ETFB and ETFA).
- Testis_fad + Testis_btcoa => Testis_b2coa + Testis_fadh2 in the mitochondrion. Testis_ACOAD1fm, encoded by ACAD10 or ACADSB or ACADS or ACADM or ACAD11 or ACAD8 or ACAD9.
- Testis_fad + Testis_pro_L => Testis_h + Testis_fadh2 + Testis_1pyr5c in the mitochondrion. Testis_PROD2m, encoded by PRODH.
- 2 Testis_h + Testis_nadph + Testis_1pyr5c => Testis_nadp + Testis_pro_L in the mitochondrion. Testis_P5CRm, encoded by PYCR1 or PYCR1.
- Testis_nadp + Testis_mal_L => Testis_nadph + Testis_co2 + Testis_pyr in the mitochondrion. Testis_ME2m, encoded by ME2 or ME3.
- Testis_nadp + Testis_mlthf <=> Testis_nadph + Testis_methf in the mitochondrion. Testis_MTHFDm, encoded by MTHFD1L or MTHFD2 or MTHFD1.
- Testis_h2o + Testis_methf => Testis_h + Testis_5fthf in the mitochondrion. Testis_r0522, encoded by AMT.
- Testis_atp + Testis_5fthf => Testis_adp + Testis_pi + Testis_methf in the mitochondrion. Testis_r0523, encoded by MTHFS.
- 2 Testis_h + 2 Testis_o2s => Testis_o2 + Testis_h2o2 in the mitochondrion. Testis_SPODMm, encoded by SOD2.
- 2 Testis_h2o2 => 2 Testis_h2o + Testis_o2 in the mitochondrion. Testis_CATm, encoded by CAT.
- Testis_h2o + Testis_fum <=> Testis_mal_L in the mitochondrion. Testis_FUMm, encoded by FH.
- Testis_h2o + Testis_gln_L => Testis_glu_L + Testis_nh4 in the mitochondrion. Testis_GLUNm, encoded by GLS or GLS2 or GLS2.
- Testis_h2o + Testis_nad + Testis_lald_L => 2 Testis_h + Testis_nadh + Testis_lac_L in the mitochondrion. Testis_LCADim, encoded by ALDH6A1 or ALDH5A1 or ALDH4A1 or ALDH18A1 or ALDH2 or ALDH5A1 or ALDH1B1 or ALDH4A1.
- Testis_nad + 2 Testis_gthrd <=> Testis_h + Testis_nadh + Testis_gthox in the mitochondrion. Testis_r0022, encoded by GSR.
- Testis_h + Testis_HC01434 => Testis_akg + Testis_co2 in the mitochondrion. Testis_r0083, encoded by (IDH3G and IDH3B and IDH3A) or IDH1 or IDH2.
- Testis_o2 + Testis_akg + Testis_pro_L => Testis_co2 + Testis_succ + Testis_4hpro_LT in the mitochondrion. Testis_HMR_4777, encoded by P4HA2 or P4HA1 or P4HA3.
- Testis_h2o + Testis_nad + Testis_sucsal <=> 2 Testis_h + Testis_nadh + Testis_succ in the mitochondrion. Testis_r0178, encoded by ALDH5A1.
- Testis_nadp + Testis_pmtcoa <=> Testis_h + Testis_nadph + Testis_hdd2coa in the mitochondrion. Testis_r0309, encoded by PECR or MECR.
- Testis_h + Testis_atp + Testis_ppa => Testis_ppi + Testis_HC01668 in the mitochondrion. Testis_r0319, encoded by ACSS3 or ACSS2 or ACSS1.
- Testis_coa + Testis_HC01668 => Testis_h + Testis_ppcoa + Testis_amp in the mitochondrion. Testis_r0221, encoded by ACSS3 or ACSS2 or ACSS1.
- Testis_nad + Testis_icit <=> Testis_h + Testis_nadh + Testis_HC01434 in the mitochondrion. Testis_r0425, encoded by (IDH3G and IDH3B and IDH3A) or IDH1 or IDH2.
- Testis_h + Testis_malcoa + Testis_crn <=> Testis_coa + Testis_HC10859 in the mitochondrion. Testis_r0432, encoded by CPT1A and CPT2.
- Testis_coa + Testis_lneldccrn <=> Testis_crn + Testis_lneldccoa in the mitochondrion. Testis_LNELDCCPT2, encoded by CPT2.
- Testis_coa + Testis_hpdcacrn <=> Testis_crn + Testis_hpdcacoa in the mitochondrion. Testis_HPDCACRNCPT2, encoded by CPT2.
- Testis_fad + Testis_hpdcacoa => Testis_fadh2 + Testis_hpdececoa in the mitochondrion. Testis_HPDECECOAm, encoded by ACADL.
- Testis_h2o + Testis_hpdececoa => Testis_h + Testis_coa + Testis_hpdece in the mitochondrion. Testis_HPDECEm, encoded by ACOT2 or ACOT7 or ACOT8 or ACOT13.
- Testis_nad + Testis_coa + Testis_msa => Testis_nadh + Testis_co2 + Testis_accoa in the mitochondrion. Testis_MMSAD3m, encoded by ALDH6A1.
- Testis_nad + Testis_HC01459 <=> Testis_h + Testis_nadh + Testis_cholcoaone in the mitochondrion. Testis_HMR_1651, encoded by HSD17B10 or HADHA or HADH.
- Testis_coa + Testis_cholcoaone => Testis_ppcoa + Testis_cholcoa in the mitochondrion. Testis_HMR_1653, encoded by ACAA1 or SCP2 or MYO5B.
- Testis_h2o + Testis_ppcoa => Testis_h + Testis_coa + Testis_ppa in the mitochondrion. Testis_RE2649M, encoded by ACOT2 or ACOT7.
- Testis_nad + Testis_coa + Testis_pyr => Testis_nadh + Testis_co2 + Testis_accoa in the mitochondrion. Testis_PDHm, encoded by (DLD and PDHX) and (PDHA2 and PDHB) and (DLAT) or (DLD and PDHX) and (PDHA1 and PDHB) and (DLAT).
- Testis_o2 + Testis_h + Testis_nadh + Testis_3dphb => Testis_h2o + Testis_nad + Testis_3dpdhb in the mitochondrion. Testis_3DPHBH1, no gene assigned.
- Testis_h2o + Testis_dtmp => Testis_pi + Testis_thymd in the mitochondrion. Testis_NTD5m, encoded by NT5M.
- Testis_atp + Testis_thymd => Testis_h + Testis_adp + Testis_dtmp in the mitochondrion. Testis_TMDK1m, encoded by TK2.
- Testis_atp + Testis_dtmp => Testis_adp + Testis_dtdp in the mitochondrion. Testis_DTMPKm, encoded by DTYMK.
- Testis_datp + Testis_dtdp <=> Testis_dadp + Testis_dttp in the mitochondrion. Testis_RE0453M, encoded by NME4.
- Testis_datp + Testis_dgmp <=> Testis_dadp + Testis_dgdp in the mitochondrion. Testis_DGK2m, no gene assigned.
- Testis_atp + Testis_dgdp => Testis_adp + Testis_dgtp in the mitochondrion. Testis_NDPK5m, encoded by NME4 or NME6.
- Testis_h + Testis_glutcoa + Testis_q10 => Testis_co2 + Testis_b2coa + Testis_q10h2 in the mitochondrion. Testis_r0541, encoded by GCDH.
- Testis_h + Testis_nadph + Testis_hx2coa <=> Testis_nadp + Testis_hxcoa in the mitochondrion. Testis_r0791, encoded by PECR or MECR.
- Testis_q10 + Testis_hxcoa => Testis_q10h2 + Testis_hx2coa in the mitochondrion. Testis_r1450, encoded by ACOX3 or ACOX1.
- Testis_nadp + Testis_icit => Testis_h + Testis_nadph + Testis_HC01434 in the mitochondrion. Testis_r0423, encoded by IDH1 or IDH2.
- 2 Testis_h + Testis_nadph + Testis_malcoa <=> Testis_h2o + Testis_nadp + Testis_M03168 in the mitochondrion. Testis_HMR_9803, no gene assigned.
- Testis_nadp + Testis_3hpcoa <=> Testis_h + Testis_nadph + Testis_M03168 in the mitochondrion. Testis_HMR_9804, encoded by HSD17B14 or HSD3B7 or DHRS2 or HTATIP2 or HSD17B8 or RDH10 or MDH1B or RDH12 or CBR4 or CTBP1 or RDH13 or BDH2 or HSD11B1L or SDR9C7 or SDR16C5 or HSD11B2 or SDR42E2 or SDR42E1 or WWOX or AKR1C1 or AKR1C8 or ADH5 or AKR1B10 or HSD17B11 or AKR1C4 or HSD17B8 or HSD17B8 or AKR1B15 or HSD17B8 or HSD17B8 or HSD17B8 or RDH14.
- Testis_cit <=> Testis_h2o + Testis_HC00342 in the mitochondrion. Testis_r0317, encoded by ACO2 or ACO1.
- Testis_h2o + Testis_3hpcoa => Testis_h + Testis_coa + Testis_3hpp in the mitochondrion. Testis_r0596, encoded by HIBCH.
- Testis_nad + Testis_3hpp => Testis_h + Testis_nadh + Testis_msa in the mitochondrion. Testis_r0365, no gene assigned.
- Testis_h2o + Testis_nad + Testis_coa + Testis_fad + Testis_lneldccoa => Testis_h + Testis_nadh + Testis_accoa + Testis_fadh2 + Testis_thexddcoa in the mitochondrion. Testis_FAOXTC182TC162m, encoded by ACADVL and HADHA and HADHB.
- Testis_h2o + Testis_thexddcoa => Testis_h + Testis_coa + Testis_thexdd in the mitochondrion. Testis_THEXDDm, encoded by ACOT2 or ACOT7 or ACOT8 or ACOT13.
- 2 Testis_ppcoa <=> Testis_coa + Testis_2m3ovcoa in the mitochondrion. Testis_2M3OVCOAm, encoded by ACAT1.
- Testis_h2o + Testis_2m3ovcoa => Testis_h + Testis_coa + Testis_2m3ovac in the mitochondrion. Testis_2M3OVACm, no gene assigned.
- Testis_h2o + Testis_cholcoads => Testis_HC01459 in the mitochondrion. Testis_HMR_1644, encoded by HSD17B4.
- Testis_h2o + Testis_nadp + Testis_saccrp_L => Testis_h + Testis_nadph + Testis_glu_L + Testis_L2aadp6sa in the mitochondrion. Testis_SACCD4m, encoded by AASS.
- 3 Testis_o2 + 2 Testis_pppg9 => 6 Testis_h2o + 2 Testis_ppp9 in the mitochondrion. Testis_PPPGOm, encoded by PPOX.
- Testis_fe2 + Testis_ppp9 => 2 Testis_h + Testis_pheme in the mitochondrion. Testis_FCLTm, encoded by FECH or FECH.
- Testis_o2 + Testis_CE5166 => Testis_h2o2 + Testis_cholcoads in the mitochondrion. Testis_RE3247M, encoded by ACOX1.
- Testis_h2o2 + 2 Testis_gthrd => 2 Testis_h2o + Testis_gthox in the mitochondrion. Testis_GTHPm, encoded by PRDX3 or PRDX3 or GPX4 or GPX1.
- Testis_pyr + Testis_atp + Testis_hco3 => Testis_h + Testis_adp + Testis_pi + Testis_oaa in the mitochondrion. Testis_PCm, encoded by PC or PC.
- Testis_fad + Testis_glyc3p => Testis_fadh2 + Testis_dhap in the mitochondrion. Testis_GLYC3PFADm, no gene assigned.
- Testis_ibcoa + Testis_q10 => Testis_2mp2coa + Testis_q10h2 in the mitochondrion. Testis_r0560, encoded by ACADS.
- Testis_icit => Testis_h2o + Testis_HC00342 in the mitochondrion. Testis_r0426, encoded by ACO2 or ACO1.
- Testis_mmcoa_R <=> Testis_mmcoa_S in the mitochondrion. Testis_MMEm, encoded by MCEE.